Thiamine metabolism in Micavibrio aeruginosavorus ARL-13
Subsystem of KBase model GCF_000226315.1, a genome-scale metabolic model of Micavibrio aeruginosavorus ARL-13. It holds 4 reactions and 1 gene.
The model file names no subsystems; reactions are grouped by the subsystem or pathway that their identifiers have in BiGG, VMH, KEGG or MetaCyc, so a group may be only a fragment of its pathway.

reaction | equation | compartment | EC | gene rule | PMID
1-Deoxy-D-xylulose-5-phosphate pyruvate-lyase (carboxylating) | Pyruvate + H+ + Glyceraldehyde3-phosphate => CO2 + 1-deoxy-D-xylulose5-phosphate | cytosol | 2.2.1.7 | MICA_RS03735 | -
ATP:4-amino-2-methyl-5-phosphomethylpyrimidine phosphotransferase | ATP + H+ + 4-Amino-5-phosphomethyl-2-methylpyrimidine => ADP + 4-Amino-2-methyl-5-diphosphomethylpyrimidine | cytosol | 2.7.4.7 | - | -
2-methyl-4-amino-5-hydroxymethylpyrimidine-diphosphate:4-methyl-5-(2-phosphoethyl)-thiazole 2-methyl-4-aminopyridine-5-methenyltransferase | 4-Methyl-5--2-phosphoethyl-thiazole + 4-Amino-2-methyl-5-diphosphomethylpyrimidine => PPi + Thiamine phosphate | cytosol | 2.5.1.3 | - | -
ATP:thiamin-phosphate phosphotransferase | ATP + H+ + Thiamine phosphate => ADP + TPP | cytosol | 2.7.4.16 | - | -